Multi-compartment Sulcia-Clastoptera model (na423/symbiosis_Warburg): Coenzyme A biosynthesis
Organism: an organism or community that the file does not name
5 reactions.

1. CLA_PPNCL2, EC 6.3.2.5
   D-4'-Phosphopantothenate + CTP + L-Cysteine -> N-((R)-4-Phosphopantothenoyl)-L-cysteine + CMP + H+ + Diphosphate  (clastoptera)

2. CLA_PPCDC, EC 4.1.1.36
   N-((R)-4-Phosphopantothenoyl)-L-cysteine + H+ -> CO2 + Pantetheine 4'-phosphate  (clastoptera)

3. CLA_PTPATi, EC 2.7.7.3
   ATP + H+ + Pantetheine 4'-phosphate -> Dephospho-CoA + Diphosphate  (clastoptera)

4. CLA_DPCOAK, EC 2.7.7.3
   ATP + Dephospho-CoA -> ADP + CoA + H+  (clastoptera)

5. CLA_PPNCL3, EC 6.3.2.5
   D-4'-Phosphopantothenate + ATP + L-Cysteine -> N-((R)-4-Phosphopantothenoyl)-L-cysteine + AMP + H+ + Diphosphate  (clastoptera)